One subsystem of akk_GCF_026072915.1 (Zhangjyfree/fast-mic-manuscript), a genome-scale metabolic model of an organism or community that the file does not name: 27 reactions and 4 genes.

reaction | equation | compartment | EC | gene rule | PMID
Glycerol:NAD+ oxidoreductase | NAD + Glycerol <=> H+ + NADH + D-Glyceraldehyde | cytosol | 1.1.1.21 | NZ_AP025943_1_230 or NZ_AP025943_1_2344 or NZ_AP025943_1_900 | -
Glycerol:NADP+ oxidoreductase | NADP + Glycerol <=> H+ + NADPH + D-Glyceraldehyde | cytosol | 1.1.1.21 | NZ_AP025943_1_183 or NZ_AP025943_1_230 or NZ_AP025943_1_2344 or NZ_AP025943_1_900 | -
Xylitol:NADP+ oxidoreductase | NADP + Xylitol <=> H+ + NADPH + Xylose | cytosol | 1.1.1.21 | NZ_AP025943_1_183 or NZ_AP025943_1_230 or NZ_AP025943_1_2344 or NZ_AP025943_1_900 | -
L-Arabitol:NAD+ 1-oxidoreductase | NAD + L-Lyxitol <=> H+ + NADH + L-Arabinose | cytosol | 1.1.1.21 | NZ_AP025943_1_183 or NZ_AP025943_1_230 or NZ_AP025943_1_2344 or NZ_AP025943_1_900 | -
L-Arabitol:NADP+ 1-oxidoreductase | NADP + L-Lyxitol <=> H+ + NADPH + L-Arabinose | cytosol | 1.1.1.21 | NZ_AP025943_1_183 or NZ_AP025943_1_230 or NZ_AP025943_1_2344 or NZ_AP025943_1_900 | -
D-Glucitol:NADP+ 1-oxidoreductase | NADP + Sorbitol <=> H+ + D-Glucose + NADPH | cytosol | 1.1.1.21 | NZ_AP025943_1_183 or NZ_AP025943_1_230 or NZ_AP025943_1_2344 or NZ_AP025943_1_900 | -
Propane-1,2-diol:NAD+ 1-oxidoreductase | NADP + 1,2-Propanediol <=> H+ + NADPH + Lactaldehyde | cytosol | 1.1.1.21 | NZ_AP025943_1_183 or NZ_AP025943_1_230 or NZ_AP025943_1_2344 or NZ_AP025943_1_900 | -
Lactaldehyde:NAD+ 1-oxidoreductase | NAD + Lactaldehyde <=> H+ + NADH + 2-Oxopropanal | cytosol | 1.1.1.21 | NZ_AP025943_1_183 or NZ_AP025943_1_230 or NZ_AP025943_1_2344 or NZ_AP025943_1_900 | -
(R)-Lactaldehyde:NAD+ oxidoreductase | NAD + D-Lactaldehyde <=> H+ + NADH + 2-Oxopropanal | cytosol | 1.1.1.21 | NZ_AP025943_1_183 or NZ_AP025943_1_230 or NZ_AP025943_1_2344 or NZ_AP025943_1_900 | -
aldose reductase (methylglyoxal) | H+ + NADPH + 2-Oxopropanal <=> NADP + Acetol | cytosol | 1.1.1.21 | NZ_AP025943_1_183 or NZ_AP025943_1_230 or NZ_AP025943_1_2344 or NZ_AP025943_1_900 | -
Lactaldehyde:NAD+ 1-oxidoreductase | NAD + L-Lactaldehyde <=> H+ + NADH + 2-Oxopropanal | cytosol | 1.1.1.21 | NZ_AP025943_1_183 or NZ_AP025943_1_230 or NZ_AP025943_1_2344 or NZ_AP025943_1_900 | -
Alditol:NAD+ 1-oxidoreductase | NAD + Alditol <=> H+ + NADH + Aldose | cytosol | 1.1.1.21 | NZ_AP025943_1_183 or NZ_AP025943_1_230 or NZ_AP025943_1_2344 or NZ_AP025943_1_900 | -
Alditol:NADP+ 1-oxidoreductase | NADP + Alditol <=> H+ + NADPH + Aldose | cytosol | 1.1.1.21 | NZ_AP025943_1_183 or NZ_AP025943_1_230 or NZ_AP025943_1_2344 or NZ_AP025943_1_900 | -
galactitol:NAD+ 1-oxidoreductase | H+ + NADH + Galactose <=> NAD + Dulcose | cytosol | 1.1.1.21 | NZ_AP025943_1_183 or NZ_AP025943_1_230 or NZ_AP025943_1_2344 or NZ_AP025943_1_900 | -
galactitol:NADP+ 1-oxidoreductase | H+ + NADPH + Galactose <=> NADP + Dulcose | cytosol | 1.1.1.21 | NZ_AP025943_1_183 or NZ_AP025943_1_230 or NZ_AP025943_1_2344 or NZ_AP025943_1_900 | -
galactitol:NAD+ 1-oxidoreductase | H+ + NADH + beta D-Galactose <=> NAD + Dulcose | cytosol | 1.1.1.21 | NZ_AP025943_1_183 or NZ_AP025943_1_230 or NZ_AP025943_1_2344 or NZ_AP025943_1_900 | -
galactitol:NAD+ 1-oxidoreductase | H+ + NADH + alpha-D-Galactose <=> NAD + Dulcose | cytosol | 1.1.1.21 | NZ_AP025943_1_183 or NZ_AP025943_1_230 or NZ_AP025943_1_2344 or NZ_AP025943_1_900 | -
galactitol:NADP+ 1-oxidoreductase | H+ + NADPH + beta D-Galactose <=> NADP + Dulcose | cytosol | 1.1.1.21 | NZ_AP025943_1_183 or NZ_AP025943_1_230 or NZ_AP025943_1_2344 or NZ_AP025943_1_900 | -
galactitol:NADP+ 1-oxidoreductase | H+ + NADPH + alpha-D-Galactose <=> NADP + Dulcose | cytosol | 1.1.1.21 | NZ_AP025943_1_183 or NZ_AP025943_1_230 or NZ_AP025943_1_2344 or NZ_AP025943_1_900 | -
xylitol:NADP+ oxidoreductase | NADP + Xylitol <=> H+ + NADPH + alpha-D-Xylose | cytosol | 1.1.1.21 | NZ_AP025943_1_183 or NZ_AP025943_1_230 or NZ_AP025943_1_2344 or NZ_AP025943_1_900 | -
xylitol:NADP+ oxidoreductase | NADP + Xylitol <=> H+ + NADPH + beta-D-Xylose | cytosol | 1.1.1.21 | NZ_AP025943_1_183 or NZ_AP025943_1_230 or NZ_AP025943_1_2344 or NZ_AP025943_1_900 | -
L-Arabitol:NAD+ 1-oxidoreductase | NAD + L-Lyxitol <=> H+ + NADH + beta-L-Arabinose | cytosol | 1.1.1.21 | NZ_AP025943_1_183 or NZ_AP025943_1_230 or NZ_AP025943_1_2344 or NZ_AP025943_1_900 | -
L-Arabitol:NADP+ 1-oxidoreductase | NADP + L-Lyxitol <=> H+ + NADPH + beta-L-Arabinose | cytosol | 1.1.1.21 | NZ_AP025943_1_183 or NZ_AP025943_1_230 or NZ_AP025943_1_2344 or NZ_AP025943_1_900 | -
L-Arabitol:NAD+ 1-oxidoreductase | NAD + L-Lyxitol <=> H+ + NADH + alpha-L-Arabinose | cytosol | 1.1.1.21 | NZ_AP025943_1_183 or NZ_AP025943_1_230 or NZ_AP025943_1_2344 or NZ_AP025943_1_900 | -
L-Arabitol:NADP+ 1-oxidoreductase | NADP + L-Lyxitol <=> H+ + NADPH + alpha-L-Arabinose | cytosol | 1.1.1.21 | NZ_AP025943_1_183 or NZ_AP025943_1_230 or NZ_AP025943_1_2344 or NZ_AP025943_1_900 | -
Propane-1,2-diol:NAD+ 1-oxidoreductase | NADP + (2S)-propane-1,2-diol <=> H+ + NADPH + L-Lactaldehyde | cytosol | 1.1.1.21 | NZ_AP025943_1_183 or NZ_AP025943_1_230 or NZ_AP025943_1_2344 or NZ_AP025943_1_900 | -
Propane-1,2-diol:NAD+ 1-oxidoreductase | NADP + (R)-1,2-Propanediol <=> H+ + NADPH + D-Lactaldehyde | cytosol | 1.1.1.21 | NZ_AP025943_1_183 or NZ_AP025943_1_230 or NZ_AP025943_1_2344 or NZ_AP025943_1_900 | -

Genes: NZ_AP025943_1_230, NZ_AP025943_1_2344, NZ_AP025943_1_900, NZ_AP025943_1_183

Subsystem: methylglyoxal degradation III